Exchange/demand reaction in Blautia nov ERR2230072
Subsystem of AGORA2 Blautia nov ERR2230072, a genome-scale metabolic model of Blautia nov ERR2230072, version 2.01. It holds 121 reactions and 121 genes.

1. Demand for ATP, Cytosolic (DM_atp_c_)
   ATP + H2O → ADP + H+ + phosphate  (cytosol)
   MetaNetX MNXR892

2. DNA replication (dreplication)
   → DNA replication  (cytosol)
   Genes: unknown gene and ERR2230072.contigs.RAST.CDS.2203 and ERR2230072.contigs.RAST.CDS.3166 and ERR2230072.contigs.RAST.CDS.2187 and (ERR2230072.contigs.RAST.CDS.2219 or ERR2230072.contigs.RAST.CDS.2025) and (ERR2230072.contigs.RAST.CDS.1103 or ERR2230072.contigs.RAST.CDS.1452 or ERR2230072.contigs.RAST.CDS.2695 or ERR2230072.contigs.RAST.CDS.3388) and (ERR2230072.contigs.RAST.CDS.2729 or ERR2230072.contigs.RAST.CDS.326 or ERR2230072.contigs.RAST.CDS.2700) and unknown gene and ERR2230072.contigs.RAST.CDS.3233 and ERR2230072.contigs.RAST.CDS.2476 and ERR2230072.contigs.RAST.CDS.553 and ERR2230072.contigs.RAST.CDS.2186 and ERR2230072.contigs.RAST.CDS.1850 and ERR2230072.contigs.RAST.CDS.2148 and unknown gene and (ERR2230072.contigs.RAST.CDS.1058 or ERR2230072.contigs.RAST.CDS.3414 or ERR2230072.contigs.RAST.CDS.460 or ERR2230072.contigs.RAST.CDS.2041 or ERR2230072.contigs.RAST.CDS.2788 or ERR2230072.contigs.RAST.CDS.1193) and ERR2230072.contigs.RAST.CDS.3232 and (ERR2230072.contigs.RAST.CDS.2026 or ERR2230072.contigs.RAST.CDS.2218) and (ERR2230072.contigs.RAST.CDS.1361 or ERR2230072.contigs.RAST.CDS.2426) and ERR2230072.contigs.RAST.CDS.1651 and ERR2230072.contigs.RAST.CDS.570 and (ERR2230072.contigs.RAST.CDS.1752 or ERR2230072.contigs.RAST.CDS.2735) and unknown gene

3. Protein biosynthesis (pbiosynthesis)
   → Protein biosynthesis  (cytosol)
   Genes: ERR2230072.contigs.RAST.CDS.1582 and ERR2230072.contigs.RAST.CDS.1992 and ERR2230072.contigs.RAST.CDS.2296 and ERR2230072.contigs.RAST.CDS.1996 and ERR2230072.contigs.RAST.CDS.2281 and ERR2230072.contigs.RAST.CDS.1362 and ERR2230072.contigs.RAST.CDS.1580 and ERR2230072.contigs.RAST.CDS.1606 and ERR2230072.contigs.RAST.CDS.474 and ERR2230072.contigs.RAST.CDS.1591 and ERR2230072.contigs.RAST.CDS.1596 and ERR2230072.contigs.RAST.CDS.2442 and ERR2230072.contigs.RAST.CDS.2015 and (ERR2230072.contigs.RAST.CDS.344 or ERR2230072.contigs.RAST.CDS.336 or ERR2230072.contigs.RAST.CDS.352) and ERR2230072.contigs.RAST.CDS.3227 and ERR2230072.contigs.RAST.CDS.1584 and ERR2230072.contigs.RAST.CDS.1577 and ERR2230072.contigs.RAST.CDS.2443 and ERR2230072.contigs.RAST.CDS.1576 and ERR2230072.contigs.RAST.CDS.1604 and ERR2230072.contigs.RAST.CDS.124 and ERR2230072.contigs.RAST.CDS.1585 and ERR2230072.contigs.RAST.CDS.574 and ERR2230072.contigs.RAST.CDS.746 and ERR2230072.contigs.RAST.CDS.2606 and ERR2230072.contigs.RAST.CDS.1593 and ERR2230072.contigs.RAST.CDS.3173 and unknown gene and ERR2230072.contigs.RAST.CDS.2560 and ERR2230072.contigs.RAST.CDS.1583 and ERR2230072.contigs.RAST.CDS.1578 and ERR2230072.contigs.RAST.CDS.1588 and ERR2230072.contigs.RAST.CDS.1657 and ERR2230072.contigs.RAST.CDS.438 and ERR2230072.contigs.RAST.CDS.3225 and ERR2230072.contigs.RAST.CDS.1579 and ERR2230072.contigs.RAST.CDS.2552 and ERR2230072.contigs.RAST.CDS.1589 and ERR2230072.contigs.RAST.CDS.3330 and ERR2230072.contigs.RAST.CDS.1451 and ERR2230072.contigs.RAST.CDS.126 and ERR2230072.contigs.RAST.CDS.810 and ERR2230072.contigs.RAST.CDS.967 and ERR2230072.contigs.RAST.CDS.1592 and unknown gene and ERR2230072.contigs.RAST.CDS.125 and ERR2230072.contigs.RAST.CDS.2569 and ERR2230072.contigs.RAST.CDS.3207 and ERR2230072.contigs.RAST.CDS.1594 and ERR2230072.contigs.RAST.CDS.1453 and ERR2230072.contigs.RAST.CDS.1587 and ERR2230072.contigs.RAST.CDS.3328 and unknown gene and ERR2230072.contigs.RAST.CDS.1522 and ERR2230072.contigs.RAST.CDS.3226 and ERR2230072.contigs.RAST.CDS.2474 and ERR2230072.contigs.RAST.CDS.1997 and ERR2230072.contigs.RAST.CDS.1586 and ERR2230072.contigs.RAST.CDS.483 and ERR2230072.contigs.RAST.CDS.1603 and ERR2230072.contigs.RAST.CDS.2282 and ERR2230072.contigs.RAST.CDS.1619 and ERR2230072.contigs.RAST.CDS.3263 and ERR2230072.contigs.RAST.CDS.484 and ERR2230072.contigs.RAST.CDS.1590 and ERR2230072.contigs.RAST.CDS.475 and ERR2230072.contigs.RAST.CDS.1556 and ERR2230072.contigs.RAST.CDS.1601 and ERR2230072.contigs.RAST.CDS.2185 and ERR2230072.contigs.RAST.CDS.182 and ERR2230072.contigs.RAST.CDS.742 and ERR2230072.contigs.RAST.CDS.3161 and ERR2230072.contigs.RAST.CDS.1595 and ERR2230072.contigs.RAST.CDS.1602 and ERR2230072.contigs.RAST.CDS.1581 and (ERR2230072.contigs.RAST.CDS.123 or ERR2230072.contigs.RAST.CDS.2553) and ERR2230072.contigs.RAST.CDS.1449

4. RNA transcription (rtranscription)
   → RNA transcription  (cytosol)
   Genes: ERR2230072.contigs.RAST.CDS.531 and ERR2230072.contigs.RAST.CDS.477 and ERR2230072.contigs.RAST.CDS.2184 and ERR2230072.contigs.RAST.CDS.3165 and ERR2230072.contigs.RAST.CDS.3176 and ERR2230072.contigs.RAST.CDS.1647 and unknown genes and ERR2230072.contigs.RAST.CDS.2023 and ERR2230072.contigs.RAST.CDS.2751 and ERR2230072.contigs.RAST.CDS.476 and ERR2230072.contigs.RAST.CDS.2040 and ERR2230072.contigs.RAST.CDS.1605

Boundary reactions, cytosol, leaves the system: 4-Hydroxy-benzyl alcohol; 5-deoxyribose; Biotin.

Boundary reactions, cytosol, both ways: 4,5-dihydroxy-2,3-pentanedione; Produced biomass; Peptidoglycan polymer (n-1 subunits).

Boundary reactions, extracellular space, both ways: meso-2,6-Diaminoheptanedioate; Acetate; Acetaldehyde; N-acetyl-D-glucosamine; Adenosylcobalamin; D-alanine; L-alanine; L-alanyl-L-aspartate; L-alanyl-L-glutamine; L-alanyl-L-glutamate; L-alanylglycine; L-alanyl-L-histidine; L-alanyl-L-leucine; L-alanyl-L-threonine; Allantoin; L-arabinose; Arbutin; Biotin; calcium(2+); Cob(I)alamin; Cob(II)alamin; Cadmium; L-cysteinylglycine; Chloride; Carbon dioxide; Co2+; chromate; cytosine; Cu2+; laurate; Dextrin; 2-deoxy-D-ribose; Ethanol; Fe2+; Fe3+; Folate; Formate; D-Fructose; Fumarate; D-Galactose; galactitol; D-Glucosamine; D-glucose; L-glutamine; L-glutamate; Glycyl-L-asparagine; Glycyl-L-aspartate; Gly-Cys; Glycyl-L-glutamine; Glycyl-L-glutamate; Glycylleucine; Glycyl-L-methionine; Glycylphenylalanine; Glycylproline; Glycyl-L-tyrosine; proton; Hydrogen; Water; Hg2+; L-histidine; Hypoxanthine; L-isoleucine; potassium; D-lactate; L-lactate; L-leucine; Maltose; Maltohexaose; maltotriose; D-Mannose; D-Methionine; L-methionine; L-methionyl-L-alanine; L-methionine-R-sulfoxide; L-Methionine Sulfoxide; magnesium; Mn2+; D-Mannitol; Menaquinone 7; Sodium; Ammonium; Nitrite; O2; octadecanoate (n-C18:0); Lead; L-phenylalanine; Protoheme; hydrogenphosphate; (R)-Pantothenate; L-proline; Putrescine; D-ribose; Riboflavin; Salicin; D-glucitol; L-serine; Siroheme; sulfate; Spermidine; Succinate; Sucrose; Thiamin; Trehalose; thiosulfate(2-); tetradecanoate (n-C14:0); L-tyrosine; uracil; L-valine; Xanthine; aldehydo-D-xylose; Zinc.